SRR9220025.asm1 (Gibbons-Lab/2021_microbiome_course_data): Methylglyoxal Metabolism
Organism: an organism or community that the file does not name
6 reactions and 8 genes.
The model file names no subsystems; reactions are grouped by the subsystem or pathway that their identifiers have in BiGG, VMH, KEGG or MetaCyc, so a group may be only a fragment of its pathway.

1. Methylglyoxal synthase, EC 4.2.3.3
   Dihydroxyacetone phosphate => Methylglyoxal + Phosphate  (cytosol)
   Genes: k141_4_51 (can also be spontaneous)

2. Aldose reductase (methylglyoxal), EC 1.1.1.-
   H+ + Methylglyoxal + NADPH => Acetol cytosol + NADP+  (cytosol)
   Genes: k141_30_38 or k141_39_47 or k141_52_53 or k141_62_60

3. D-Lactaldehyde:NAD+ 1-oxidoreductase, EC 1.1.1.78, 1.1.1.79
   H+ + Methylglyoxal + NADH => D-Lactaldehyde + NAD+  (cytosol)
   Genes: k141_39_47 or k141_62_60

4. Lacaldehyde reductase (R-propane-1,2-diol forming), EC 1.1.1.77
   H+ + D-Lactaldehyde + NADH <=> (R)-Propane-1,2-diol + NAD+  (cytosol)
   Genes: k141_39_47

5. Lactoylglutathione lyase, EC 4.4.1.5
   Reduced glutathione + Methylglyoxal => (R)-S-Lactoylglutathione  (cytosol)
   Genes: k141_37_81 or k141_40_40

6. Hydroxyacylglutathione hydrolase, EC 3.1.2.6
   H2O + (R)-S-Lactoylglutathione => Reduced glutathione + H+ + D-Lactate  (cytosol)
   Genes: k141_29_32